# Chloroalkane and chloroalkene degradation - Bacillus spizizenii TU-B-10
KEGG pathway bst00625
Organism: Bacillus spizizenii TU-B-10 (Prokaryotes > Bacteria > Bacilli > Bacillus)
Derived from the reference map by orthology, which does not show that the pathway is active here.
Class: Metabolism > Xenobiotics biodegradation and metabolism

[Reactions]
* Formaldehyde => Formate. Formaldehyde + NAD+ + H2O <=> Formate + NADH + H+ (R00604, EC 1.2.1.46). Catalysed by glutathione-independent formaldehyde dehydrogenase: GYO_4433.
* Chloroacetaldehyde => Chloroacetic acid. Chloroacetaldehyde + NAD+ + H2O <=> Chloroacetic acid + NADH + H+ (R05286, EC 1.2.1.3). Catalysed by aldehyde dehydrogenase (NAD+): GYO_2333, GYO_4287, GYO_4393.
* trans-3-Chloro-2-propene-1-ol => trans-3-Chloroallyl aldehyde. trans-3-Chloro-2-propene-1-ol + NAD+ <=> trans-3-Chloroallyl aldehyde + NADH + H+ (R05233, EC 1.1.1.1). Catalysed by S-(hydroxymethyl)glutathione dehydrogenase / alcohol dehydrogenase: adhB (GYO_2928).
* trans-3-Chloroallyl aldehyde => trans-3-Chloroacrylic acid. trans-3-Chloroallyl aldehyde + H2O <=> trans-3-Chloroacrylic acid + 2 H+ (R05237, EC 1.2.1.3). Catalysed by aldehyde dehydrogenase (NAD+): GYO_2333, GYO_4287, GYO_4393.
* cis-3-Chloro-2-propene-1-ol => cis-3-Chloroallyl aldehyde. cis-3-Chloro-2-propene-1-ol + NAD+ <=> cis-3-Chloroallyl aldehyde + NADH + H+ (R05234, EC 1.1.1.1). Catalysed by S-(hydroxymethyl)glutathione dehydrogenase / alcohol dehydrogenase: adhB.
* cis-3-Chloroallyl aldehyde => cis-3-Chloroacrylic acid. cis-3-Chloroallyl aldehyde + H2O <=> cis-3-Chloroacrylic acid + 2 H+ (R05238, EC 1.2.1.3). Catalysed by aldehyde dehydrogenase (NAD+): GYO_2333, GYO_4287, GYO_4393.
